One subsystem of AGORA 1.03 Lactobacillus reuteri F275, JCM 1112, a genome-scale metabolic model of Lactobacillus reuteri F275, JCM 1112: 153 reactions and 17 genes.

1. 14-methyl-hexa-decanoyl-ACP[acyl-carrier-protein] transferase
   14-methyl-hexa-decanoyl-ACP + Coenzyme A <=> acyl carrier protein + fa12coa,Anteiso-C17:0 CoA Anteisoheptadecanoyl-CoA  (cytosol)
   Genes: 557433.3.peg.1002

2. 2-methylbutanoyl-CoA[acyl-carrier-protein] transferase
   2-methylbutanoyl-CoA(4-) + acyl carrier protein <=> 2-methylbutanoyl-ACP,2-methylbutyryl-ACP + Coenzyme A  (cytosol)
   Genes: 557433.3.peg.1002

3. 12-methyl-tetra-decanoyl-ACP[acyl-carrier-protein] transferase
   12-methyl-tetra-decanoyl-ACP + Coenzyme A <=> acyl carrier protein + fa4coa,Anteiso-C15:0 CoA Anteisopentadecanoyl-CoA  (cytosol)
   Genes: 557433.3.peg.1002

4. 2-methylpropionyl-CoA[acyl-carrier-protein] transferase
   acyl carrier protein + isobutyryl-CoA(4-) <=> 2-methylpropionyl-ACP,isobutyryl-ACP + Coenzyme A  (cytosol)
   Genes: 557433.3.peg.1002

5. 14-methyl-pentadecanoyl-ACP[acyl-carrier-protein] transferase
   14-methyl-pentadecanoyl-ACP + Coenzyme A <=> acyl carrier protein + fa6coa,Iso-C16:0 CoA Isohexadecanoyl-CoA  (cytosol)
   Genes: 557433.3.peg.1002

6. 15-methyl-hexa-decanoyl-ACP[acyl-carrier-protein] transferase
   15-methyl-hexa-decanoyl-ACP + Coenzyme A <=> acyl carrier protein + fa11coa, Iso-C17:0 CoA Isoheptadecanoyl-CoA  (cytosol)
   Genes: 557433.3.peg.1002

7. 13-methyl-tetra-decanoyl-ACP[acyl-carrier-protein] transferase
   13-methyl-tetra-decanoyl-ACP + Coenzyme A <=> acyl carrier protein + fa3coa,Iso-C15:0 CoA Isopentadecanoyl-CoA  (cytosol)
   Genes: 557433.3.peg.1002

8. 12-methyl-tridecanoyl-ACP[acyl-carrier-protein] transferase
   12-methyl-tridecanoyl-ACP + Coenzyme A <=> acyl carrier protein + fa1coa,Iso-C14:0 CoA Isotetradecanoyl-CoA  (cytosol)
   Genes: 557433.3.peg.1002

9. 3-methylbutanoyl-CoA[acyl-carrier-protein] transferase
   acyl carrier protein + Isovaleryl-CoA <=> 3-methylbutanoyl-ACP,isovaleryl-ACP + Coenzyme A  (cytosol)
   Genes: 557433.3.peg.1002

10. hexadecanoyl-ACP[acyl-carrier-protein] transferase
   Coenzyme A + Palmitoyl-ACP (n-C16:0ACP) <=> acyl carrier protein + Palmitoyl-CoA (n-C16:0CoA)  (cytosol)
   Genes: 557433.3.peg.1002

11. stearyl-ACP[acyl-carrier-protein] transferase
   Coenzyme A + Octadecanoyl-ACP (n-C18:0ACP) <=> acyl carrier protein + Stearoyl-CoA (n-C18:0CoA)  (cytosol)
   Genes: 557433.3.peg.1002

12. tetradecanoyl-ACP[acyl-carrier-protein] transferase
   Coenzyme A + Myristoyl-ACP (n-C14:0ACP) <=> acyl carrier protein + Tetradecanoyl-CoA (n-C14:0CoA)  (cytosol)
   Genes: 557433.3.peg.1002

13. myristoyl-1-acylglycerol-3-phosphate O-acyltransferase
   1-tetradecanoyl-sn-glycerol 3-phosphate + Tetradecanoyl-CoA (n-C14:0CoA) => Coenzyme A + 1,2-ditetradecanoyl-sn-glycerol 3-phosphate  (cytosol)
   Genes: 557433.3.peg.696

14. CDP-diacylglycerol synthetase (n-C14:0), EC 2.7.7.41
   CTP + proton + 1,2-ditetradecanoyl-sn-glycerol 3-phosphate => CDP-1,2-ditetradecanoylglycerol + Diphosphate  (cytosol)
   Genes: 557433.3.peg.708

15. Phosphatidylglycerol synthase (n-C14:0)
   CDP-1,2-ditetradecanoylglycerol + Glycerol 3-phosphate => CMP + proton + Phosphatidylglycerophosphate (ditetradecanoyl, n-C14:0)  (cytosol)
   Genes: 557433.3.peg.540

16. phosphatidylglycerol phosphate phosphatase (n-C14:0)
   Water + Phosphatidylglycerophosphate (ditetradecanoyl, n-C14:0) => Phosphatidylglycerol (ditetradecanoyl, n-C14:0) + hydrogenphosphate  (cytosol)
   Genes: 557433.3.peg.177

17. myristoyl-cardiolipin synthase
   2 Phosphatidylglycerol (ditetradecanoyl, n-C14:0) <=> cardiolipin (tetratetradecanoyl, n-C14:0) + Glycerol  (cytosol)
   Genes: 557433.3.peg.1846 or 557433.3.peg.49

18. palmitoyl-cardiolipin synthase
   2 Phosphatidylglycerol (dihexadecanoyl, n-C16:0) <=> cardiolipin (tetrahexadecanoyl, n-C16:0) + Glycerol  (cytosol)
   Genes: 557433.3.peg.1846 or 557433.3.peg.49

19. stearoyl-cardiolipin synthase
   2 Phosphatidylglycerol (dioctadecanoyl, n-C18:0) <=> cardiolipin (tetraoctadecanoyl, n-C18:0) + Glycerol  (cytosol)
   Genes: 557433.3.peg.1846 or 557433.3.peg.49

20. anteisopentadecanoyl-cardiolipin synthase
   2 Phosphatidylglycerol (12-methyl-tetradecanoyl, anteiso-C15) <=> cardiolipin (12-methyl-tetradecanoyl, anteiso-C15) + Glycerol  (cytosol)
   Genes: 557433.3.peg.1846 or 557433.3.peg.49

21. anteisoheptadecanoyl-cardiolipin synthase
   2 Phosphatidylglycerol (14-methyl-hexadecanoyl, anteiso-C17) <=> cardiolipin (14-methyl-hexadecanoyl, anteiso-C17) + Glycerol  (cytosol)
   Genes: 557433.3.peg.1846 or 557433.3.peg.49

22. isotetradecanoyl-cardiolipin synthase
   2 Phosphatidylglycerol (12-methyltridecanoyl, iso-C14) <=> cardiolipin (12-methyl-tridecanoyl, iso-C14) + Glycerol  (cytosol)
   Genes: 557433.3.peg.1846 or 557433.3.peg.49

23. isopentadecanoyl-cardiolipin synthase
   2 Phosphatidylglycerol (13-methyltetradecanoyl, iso-C15) <=> cardiolipin (13-methyl-tetradecanoyl, iso-C15) + Glycerol  (cytosol)
   Genes: 557433.3.peg.1846 or 557433.3.peg.49

24. isohexadecanoyl-cardiolipin synthase
   2 Phosphatidylglycerol (14-methylpentadecanoyl, iso-C16) <=> cardiolipin (14-methyl-pentadecanoyl, iso-C16) + Glycerol  (cytosol)
   Genes: 557433.3.peg.1846 or 557433.3.peg.49

25. isoheptadecanoyl-cardiolipin synthase
   2 Phosphatidylglycerol (15-methyl-hexadecanoyl, iso-C17) <=> cardiolipin (15-methyl-hexadecanoyl, iso-C17) + Glycerol  (cytosol)
   Genes: 557433.3.peg.1846 or 557433.3.peg.49

26. Glycerol dehydrogenase, EC 1.1.1.6
   Glycerol + Nicotinamide adenine dinucleotide => glycerone + proton + Nicotinamide adenine dinucleotide - reduced  (cytosol)
   Genes: 557433.3.peg.1894

27. Glycerol Kinase, EC 2.7.1.30
   ATP + Glycerol => ADP + Glycerol 3-phosphate + proton  (cytosol)
   Genes: 557433.3.peg.1109

28. glycerol-3-phosphate acyltransferase (C12:0), EC 2.3.1.15
   Dodecanoyl-ACP (n-C12:0ACP) + Glycerol 3-phosphate => 1-acyl-sn-glycerol 3-phosphate(2-) + acyl carrier protein  (cytosol)
   Genes: 557433.3.peg.1208 and 557433.3.peg.801

29. 1-tetradecanoyl-sn-glycerol 3-phosphate O-acyltransferase (n-C12:0), EC 2.3.1.51
   1-acyl-sn-glycerol 3-phosphate(2-) + Dodecanoyl-ACP (n-C12:0ACP) => acyl carrier protein + 1,2-didodecanoyl-sn-glycerol 3-phosphate  (cytosol)
   Genes: 557433.3.peg.696

30. CDP-diacylglycerol synthetase (n-C12:0), EC 2.7.7.41
   CTP + proton + 1,2-didodecanoyl-sn-glycerol 3-phosphate => CDP-1,2-didodecanoylglycerol + Diphosphate  (cytosol)
   Genes: 557433.3.peg.708

31. Phosphatidylglycerol synthase (n-C12:0), EC 2.7.8.5
   CDP-1,2-didodecanoylglycerol + Glycerol 3-phosphate => CMP + proton + Phosphatidylglycerophosphate (didodecanoyl, n-C12:0)  (cytosol)
   Genes: 557433.3.peg.540

32. phosphatidylglycerol phosphate phosphatase (n-C14:0), EC 3.1.3.27
   Water + Phosphatidylglycerophosphate (didodecanoyl, n-C12:0) => Phosphatidylglycerol (didodecanoyl, n-C12:0) + hydrogenphosphate  (cytosol)
   Genes: 557433.3.peg.177

33. Lysophospholipase L1 (2-acylglycerophosphotidate, n-C12:0)
   1-acyl-sn-glycerol 3-phosphate(2-) + Water => laurate + Glycerol 3-phosphate + proton  (cytosol)
   Genes: 557433.3.peg.1738

34. glycerol-3-phosphate acyltransferase (C14:0), EC 2.3.1.15
   Glycerol 3-phosphate + Myristoyl-ACP (n-C14:0ACP) => 1-tetradecanoyl-sn-glycerol 3-phosphate + acyl carrier protein  (cytosol)
   Genes: 557433.3.peg.1208 and 557433.3.peg.801

35. 1-tetradecanoyl-sn-glycerol 3-phosphate O-acyltransferase (n-C14:0), EC 2.3.1.51
   1-tetradecanoyl-sn-glycerol 3-phosphate + Myristoyl-ACP (n-C14:0ACP) => acyl carrier protein + 1,2-ditetradecanoyl-sn-glycerol 3-phosphate  (cytosol)
   Genes: 557433.3.peg.696

36. Lysophospholipase L1 (2-acylglycerophosphotidate, n-C14:0)
   1-tetradecanoyl-sn-glycerol 3-phosphate + Water => Glycerol 3-phosphate + proton + tetradecanoate (n-C14:0)  (cytosol)
   Genes: 557433.3.peg.1738

37. glycerol-3-phosphate acyltransferase (C14:1), EC 2.3.1.15
   Glycerol 3-phosphate + cis-tetradec-7-enoyl-[acyl-carrier protein] (n-C14:1) => 1-tetradec-7-enoyl-sn-glycerol 3-phosphate + acyl carrier protein  (cytosol)
   Genes: 557433.3.peg.1208 and 557433.3.peg.801

38. 1-tetradec-7-enoyl-sn-glycerol 3-phosphate O-acyltransferase (n-C14:1), EC 2.3.1.51
   1-tetradec-7-enoyl-sn-glycerol 3-phosphate + cis-tetradec-7-enoyl-[acyl-carrier protein] (n-C14:1) => acyl carrier protein + 1,2-ditetradec-7-enoyl-sn-glycerol 3-phosphate  (cytosol)
   Genes: 557433.3.peg.696

39. CDP-diacylglycerol synthetase (n-C14:1), EC 2.7.7.41
   CTP + proton + 1,2-ditetradec-7-enoyl-sn-glycerol 3-phosphate => CDP-1,2-ditetradec-7-enoylglycerol + Diphosphate  (cytosol)
   Genes: 557433.3.peg.708

40. Phosphatidylglycerol synthase (n-C14:1)
   CDP-1,2-ditetradec-7-enoylglycerol + Glycerol 3-phosphate => CMP + proton + Phosphatidylglycerophosphate (ditetradec-7-enoyl, n-C14:1)  (cytosol)
   Genes: 557433.3.peg.540

41. phosphatidylglycerol phosphate phosphatase (n-C14:1)
   Water + Phosphatidylglycerophosphate (ditetradec-7-enoyl, n-C14:1) => Phosphatidylglycerol (ditetradec-7-enoyl, n-C14:1) + hydrogenphosphate  (cytosol)
   Genes: 557433.3.peg.177

42. Lysophospholipase L1 (2-acylglycerophosphotidate, n-C14:1)
   1-tetradec-7-enoyl-sn-glycerol 3-phosphate + Water => Glycerol 3-phosphate + proton + tetradecenoate (n-C14:1)  (cytosol)
   Genes: 557433.3.peg.1738

43. glycerol-3-phosphate acyltransferase (C16:0), EC 2.3.1.15
   Glycerol 3-phosphate + Palmitoyl-ACP (n-C16:0ACP) => 1-hexadecanoyl-sn-glycerol 3-phosphate + acyl carrier protein  (cytosol)
   Genes: 557433.3.peg.1208 and 557433.3.peg.801

44. palmitoyl-1-acylglycerol-3-phosphate O-acyltransferase
   1-hexadecanoyl-sn-glycerol 3-phosphate + Palmitoyl-CoA (n-C16:0CoA) => Coenzyme A + 1,2-dihexadecanoyl-sn-glycerol 3-phosphate  (cytosol)
   Genes: 557433.3.peg.696

45. CDP-diacylglycerol synthetase (n-C16:0), EC 2.7.7.41
   CTP + proton + 1,2-dihexadecanoyl-sn-glycerol 3-phosphate => CDP-1,2-dihexadecanoylglycerol + Diphosphate  (cytosol)
   Genes: 557433.3.peg.708

46. Phosphatidylglycerol synthase (n-C16:0), EC 2.7.8.5
   CDP-1,2-dihexadecanoylglycerol + Glycerol 3-phosphate => CMP + proton + Phosphatidylglycerophosphate (dihexadecanoyl, n-C16:0)  (cytosol)
   Genes: 557433.3.peg.540

47. phosphatidylglycerol phosphate phosphatase (n-C16:0), EC 3.1.3.27
   Water + Phosphatidylglycerophosphate (dihexadecanoyl, n-C16:0) => Phosphatidylglycerol (dihexadecanoyl, n-C16:0) + hydrogenphosphate  (cytosol)
   Genes: 557433.3.peg.177

48. 1-hexadecanoyl-sn-glycerol 3-phosphate O-acyltransferase (n-C16:0), EC 2.3.1.51
   1-hexadecanoyl-sn-glycerol 3-phosphate + Palmitoyl-ACP (n-C16:0ACP) => acyl carrier protein + 1,2-dihexadecanoyl-sn-glycerol 3-phosphate  (cytosol)
   Genes: 557433.3.peg.696

49. Lysophospholipase L1 (2-acylglycerophosphotidate, n-C16:0)
   1-hexadecanoyl-sn-glycerol 3-phosphate + Water => Glycerol 3-phosphate + proton + Hexadecanoate (n-C16:0)  (cytosol)
   Genes: 557433.3.peg.1738

50. glycerol-3-phosphate acyltransferase (C16:1), EC 2.3.1.15
   Glycerol 3-phosphate + cis-hexadec-9-enoyl-[acyl-carrier protein] (n-C16:1) => 1-hexadec-9-enoyl-sn-glycerol 3-phosphate + acyl carrier protein  (cytosol)
   Genes: 557433.3.peg.1208 and 557433.3.peg.801

51. 1-hexadec-7-enoyl-sn-glycerol 3-phosphate O-acyltransferase (n-C16:1), EC 2.3.1.51
   1-hexadec-9-enoyl-sn-glycerol 3-phosphate + cis-hexadec-9-enoyl-[acyl-carrier protein] (n-C16:1) => acyl carrier protein + 1,2-dihexadec-9-enoyl-sn-glycerol 3-phosphate  (cytosol)
   Genes: 557433.3.peg.696

52. CDP-diacylglycerol synthetase (n-C16:1), EC 2.7.7.41
   CTP + proton + 1,2-dihexadec-9-enoyl-sn-glycerol 3-phosphate => CDP-1,2-dihexadec-9-enoylglycerol + Diphosphate  (cytosol)
   Genes: 557433.3.peg.708

53. Phosphatidylglycerol synthase (n-C16:1), EC 2.7.8.5
   CDP-1,2-dihexadec-9-enoylglycerol + Glycerol 3-phosphate => CMP + proton + Phosphatidylglycerophosphate (dihexadec-9-enoyl, n-C16:1)  (cytosol)
   Genes: 557433.3.peg.540

54. phosphatidylglycerol phosphate phosphatase (n-C16:1), EC 3.1.3.27
   Water + Phosphatidylglycerophosphate (dihexadec-9-enoyl, n-C16:1) => Phosphatidylglycerol (dihexadec-9-enoyl, n-C16:1) + hydrogenphosphate  (cytosol)
   Genes: 557433.3.peg.177

55. Lysophospholipase L1 (2-acylglycerophosphotidate, n-C16:1)
   1-hexadec-9-enoyl-sn-glycerol 3-phosphate + Water => Glycerol 3-phosphate + proton + Hexadecenoate (n-C16:1)  (cytosol)
   Genes: 557433.3.peg.1738

56. glycerol-3-phosphate acyltransferase (C18:0), EC 2.3.1.15
   Glycerol 3-phosphate + Octadecanoyl-ACP (n-C18:0ACP) => 1-octadecanoyl-sn-glycerol 3-phosphate + acyl carrier protein  (cytosol)
   Genes: 557433.3.peg.1208 and 557433.3.peg.801

57. stearoyl-1-acylglycerol-3-phosphate O-acyltransferase
   1-octadecanoyl-sn-glycerol 3-phosphate + Stearoyl-CoA (n-C18:0CoA) => Coenzyme A + 1,2-dioctadecanoyl-sn-glycerol 3-phosphate  (cytosol)
   Genes: 557433.3.peg.696

58. CDP-diacylglycerol synthetase (n-C18:0), EC 2.7.7.41
   CTP + proton + 1,2-dioctadecanoyl-sn-glycerol 3-phosphate => CDP-1,2-dioctadecanoylglycerol + Diphosphate  (cytosol)
   Genes: 557433.3.peg.708

59. Phosphatidylglycerol synthase (n-C18:0), EC 2.7.8.5
   CDP-1,2-dioctadecanoylglycerol + Glycerol 3-phosphate => CMP + proton + Phosphatidylglycerophosphate (dioctadecanoyl, n-C18:0)  (cytosol)
   Genes: 557433.3.peg.540

60. phosphatidylglycerol phosphate phosphatase (n-C18:0), EC 3.1.3.27
   Water + Phosphatidylglycerophosphate (dioctadecanoyl, n-C18:0) => Phosphatidylglycerol (dioctadecanoyl, n-C18:0) + hydrogenphosphate  (cytosol)
   Genes: 557433.3.peg.177

61. 1-octadecanoyl-sn-glycerol 3-phosphate O-acyltransferase (n-C18:0), EC 2.3.1.51
   1-octadecanoyl-sn-glycerol 3-phosphate + Octadecanoyl-ACP (n-C18:0ACP) => acyl carrier protein + 1,2-dioctadecanoyl-sn-glycerol 3-phosphate  (cytosol)
   Genes: 557433.3.peg.696

62. Lysophospholipase L1 (2-acylglycerophosphotidate, n-C18:0)
   1-octadecanoyl-sn-glycerol 3-phosphate + Water => Glycerol 3-phosphate + proton + octadecanoate (n-C18:0)  (cytosol)
   Genes: 557433.3.peg.1738

63. glycerol-3-phosphate acyltransferase (C18:1), EC 2.3.1.15
   Glycerol 3-phosphate + cis-octadec-11-enoyl-[acyl-carrier protein] (n-C18:1) => 1-octadec-11-enoyl-sn-glycerol 3-phosphate + acyl carrier protein  (cytosol)
   Genes: 557433.3.peg.1208 and 557433.3.peg.801

64. 1-octadec-7-enoyl-sn-glycerol 3-phosphate O-acyltransferase (n-C18:1), EC 2.3.1.51
   1-octadec-11-enoyl-sn-glycerol 3-phosphate + cis-octadec-11-enoyl-[acyl-carrier protein] (n-C18:1) => acyl carrier protein + 1,2-dioctadec-11-enoyl-sn-glycerol 3-phosphate  (cytosol)
   Genes: 557433.3.peg.696

65. CDP-diacylglycerol synthetase (n-C18:1), EC 2.7.7.41
   CTP + proton + 1,2-dioctadec-11-enoyl-sn-glycerol 3-phosphate => CDP-1,2-dioctadec-11-enoylglycerol + Diphosphate  (cytosol)
   Genes: 557433.3.peg.708

66. Phosphatidylglycerol synthase (n-C18:1), EC 2.7.8.5
   CDP-1,2-dioctadec-11-enoylglycerol + Glycerol 3-phosphate => CMP + proton + Phosphatidylglycerophosphate (dioctadec-11-enoyl, n-C18:1)  (cytosol)
   Genes: 557433.3.peg.540

67. phosphatidylglycerol phosphate phosphatase (n-C18:1), EC 3.1.3.27
   Water + Phosphatidylglycerophosphate (dioctadec-11-enoyl, n-C18:1) => Phosphatidylglycerol (dioctadec-11-enoyl, n-C18:1) + hydrogenphosphate  (cytosol)
   Genes: 557433.3.peg.177

68. Lysophospholipase L1 (2-acylglycerophosphotidate, n-C18:1)
   1-octadec-11-enoyl-sn-glycerol 3-phosphate + Water => Glycerol 3-phosphate + proton + octadecenoate (n-C18:1)  (cytosol)
   Genes: 557433.3.peg.1738

69. anteisopentadecanoyl-glycerol-3-phosphate O-acyltransferase
   fa4coa,Anteiso-C15:0 CoA Anteisopentadecanoyl-CoA + Glycerol 3-phosphate + proton => 1-anteisopentadecanoyl-sn-glycerol 3-phosphate (12-methyl-tetradecanoyl, anteiso-C15) + Coenzyme A  (cytosol)
   Genes: 557433.3.peg.1208 and 557433.3.peg.801

70. anteisopentadecanoyl-1-acylglycerol-3-phosphate O-acyltransferase
   1-anteisopentadecanoyl-sn-glycerol 3-phosphate (12-methyl-tetradecanoyl, anteiso-C15) + fa4coa,Anteiso-C15:0 CoA Anteisopentadecanoyl-CoA => Coenzyme A + proton + 1,2-dianteisopentadecanoyl-sn-glycerol 3-phosphate (12-methyl-tetradecanoyl, anteiso-C15)  (cytosol)
   Genes: 557433.3.peg.696

71. anteisopentadecanoyl-phosphatidate cytidylyltransferase
   CTP + proton + 1,2-dianteisopentadecanoyl-sn-glycerol 3-phosphate (12-methyl-tetradecanoyl, anteiso-C15) => CDP-1,2-dianteisopentadecanoylglycerol (12-methyl-tetradecanoyl, anteiso-C15) + Diphosphate  (cytosol)
   Genes: 557433.3.peg.708

72. anteisopentadecanoyl-CDPdiacylglycerolsn-glycerol-3-phosphate 3-phosphatidyltransferase
   CDP-1,2-dianteisopentadecanoylglycerol (12-methyl-tetradecanoyl, anteiso-C15) + Glycerol 3-phosphate => CMP + proton + Phosphatidylglycerophosphate (12-methyl-tetradecanoyl, anteiso-C15)  (cytosol)
   Genes: 557433.3.peg.540

73. anteisopentadecanoyl-Phosphatidylglycerophosphate phosphohydrolase
   Water + Phosphatidylglycerophosphate (12-methyl-tetradecanoyl, anteiso-C15) => Phosphatidylglycerol (12-methyl-tetradecanoyl, anteiso-C15) + hydrogenphosphate  (cytosol)
   Genes: 557433.3.peg.177

74. anteisoheptadecanoyl-glycerol-3-phosphate O-acyltransferase
   fa12coa,Anteiso-C17:0 CoA Anteisoheptadecanoyl-CoA + Glycerol 3-phosphate => 1-anteisoheptadecanoyl-sn-glycerol 3-phosphate (14-methyl-hexadecanoyl, anteiso-C17) + Coenzyme A  (cytosol)
   Genes: 557433.3.peg.1208 and 557433.3.peg.801

75. anteisoheptadecanoyl-1-acylglycerol-3-phosphate O-acyltransferase
   1-anteisoheptadecanoyl-sn-glycerol 3-phosphate (14-methyl-hexadecanoyl, anteiso-C17) + fa12coa,Anteiso-C17:0 CoA Anteisoheptadecanoyl-CoA => Coenzyme A + 1,2-dianteisoheptadecanoyl-sn-glycerol 3-phosphate (14-methyl-hexadecanoyl, anteiso-C17)  (cytosol)
   Genes: 557433.3.peg.696

76. anteisoheptadecanoyl-phosphatidate cytidylyltransferase
   CTP + proton + 1,2-dianteisoheptadecanoyl-sn-glycerol 3-phosphate (14-methyl-hexadecanoyl, anteiso-C17) => CDP-1,2-dianteisoheptadecanoylglycerol (14-methyl-hexadecanoyl, anteiso-C17) + Diphosphate  (cytosol)
   Genes: 557433.3.peg.708

77. anteisoheptadecanoyl-CDPdiacylglycerolsn-glycerol-3-phosphate 3-phosphatidyltransferase
   CDP-1,2-dianteisoheptadecanoylglycerol (14-methyl-hexadecanoyl, anteiso-C17) + Glycerol 3-phosphate => CMP + proton + Phosphatidylglycerophosphate (14-methyl-hexadecanoyl, anteiso-C17)  (cytosol)
   Genes: 557433.3.peg.540

78. anteisoheptadecanoyl-Phosphatidylglycerophosphate phosphohydrolase
   Water + Phosphatidylglycerophosphate (14-methyl-hexadecanoyl, anteiso-C17) => Phosphatidylglycerol (14-methyl-hexadecanoyl, anteiso-C17) + hydrogenphosphate  (cytosol)
   Genes: 557433.3.peg.177

79. isotetradecanoyl-glycerol-3-phosphate O-acyltransferase
   Glycerol 3-phosphate + proton + fa1coa,Iso-C14:0 CoA Isotetradecanoyl-CoA => 1-isotetradecanoyl-sn-glycerol 3-phosphate (12-methyl-tridecanoyl, iso-C14) + Coenzyme A  (cytosol)
   Genes: 557433.3.peg.1208 and 557433.3.peg.801

80. isotetradecanoyl-1-acylglycerol-3-phosphate O-acyltransferase
   1-isotetradecanoyl-sn-glycerol 3-phosphate (12-methyl-tridecanoyl, iso-C14) + fa1coa,Iso-C14:0 CoA Isotetradecanoyl-CoA => Coenzyme A + proton + 1,2-diisotetradecanoyl-sn-glycerol 3-phosphate (12-methyl-tridecanoyl, iso-C14)  (cytosol)
   Genes: 557433.3.peg.696

81. isotetradecanoyl-phosphatidate cytidylyltransferase
   CTP + proton + 1,2-diisotetradecanoyl-sn-glycerol 3-phosphate (12-methyl-tridecanoyl, iso-C14) => CDP-1,2-diisotetradecanoylglycerol (12-methyl-tridecanoyl, iso-C14) + Diphosphate  (cytosol)
   Genes: 557433.3.peg.708

82. isotetradecanoyl-CDPdiacylglycerolsn-glycerol-3-phosphate 3-phosphatidyltransferase
   CDP-1,2-diisotetradecanoylglycerol (12-methyl-tridecanoyl, iso-C14) + Glycerol 3-phosphate => CMP + proton + Phosphatidylglycerophosphate (12-methyltridecanoyl, iso-C14)  (cytosol)
   Genes: 557433.3.peg.540

83. isotetradecanoyl-Phosphatidylglycerophosphate phosphohydrolase
   Water + Phosphatidylglycerophosphate (12-methyltridecanoyl, iso-C14) => Phosphatidylglycerol (12-methyltridecanoyl, iso-C14) + hydrogenphosphate  (cytosol)
   Genes: 557433.3.peg.177

84. isopentadecanoyl-glycerol-3-phosphate O-acyltransferase
   Glycerol 3-phosphate + proton + fa3coa,Iso-C15:0 CoA Isopentadecanoyl-CoA => 1-isopentadecanoyl-sn-glycerol 3-phosphate (13-methyl-tetradecanoyl, iso-C15) + Coenzyme A  (cytosol)
   Genes: 557433.3.peg.1208 and 557433.3.peg.801

85. isopentadecanoyl-1-acylglycerol-3-phosphate O-acyltransferase
   1-isopentadecanoyl-sn-glycerol 3-phosphate (13-methyl-tetradecanoyl, iso-C15) + fa3coa,Iso-C15:0 CoA Isopentadecanoyl-CoA => Coenzyme A + proton + 1,2-diisopentadecanoyl-sn-glycerol 3-phosphate (13-methyl-tetradecanoyl, iso-C15)  (cytosol)
   Genes: 557433.3.peg.696

86. isopentadecanoyl-phosphatidate cytidylyltransferase
   CTP + proton + 1,2-diisopentadecanoyl-sn-glycerol 3-phosphate (13-methyl-tetradecanoyl, iso-C15) => CDP-1,2-diisopentadecanoylglycerol (13-methyl-tetradecanoyl, iso-C15) + Diphosphate  (cytosol)
   Genes: 557433.3.peg.708

87. isopentadecanoyl-CDPdiacylglycerolsn-glycerol-3-phosphate 3-phosphatidyltransferase
   CDP-1,2-diisopentadecanoylglycerol (13-methyl-tetradecanoyl, iso-C15) + Glycerol 3-phosphate => CMP + proton + Phosphatidylglycerophosphate (13-methyltetradecanoyl, iso-C15)  (cytosol)
   Genes: 557433.3.peg.540

88. isopentadecanoyl-Phosphatidylglycerophosphate phosphohydrolase
   Water + Phosphatidylglycerophosphate (13-methyltetradecanoyl, iso-C15) => Phosphatidylglycerol (13-methyltetradecanoyl, iso-C15) + hydrogenphosphate  (cytosol)
   Genes: 557433.3.peg.177

89. isohexadecanoyl-glycerol-3-phosphate O-acyltransferase
   Glycerol 3-phosphate + proton + fa6coa,Iso-C16:0 CoA Isohexadecanoyl-CoA => 1-isohexadecanoyl-sn-glycerol 3-phosphate (14-methyl-pentadecanoyl, iso-C16) + Coenzyme A  (cytosol)
   Genes: 557433.3.peg.1208 and 557433.3.peg.801

90. isohexadecanoyl-1-acylglycerol-3-phosphate O-acyltransferase
   1-isohexadecanoyl-sn-glycerol 3-phosphate (14-methyl-pentadecanoyl, iso-C16) + fa6coa,Iso-C16:0 CoA Isohexadecanoyl-CoA => Coenzyme A + proton + 1,2-diisohexadecanoyl-sn-glycerol 3-phosphate (14-methyl-pentadecanoyl, iso-C16)  (cytosol)
   Genes: 557433.3.peg.696

91. isohexadecanoyl-phosphatidate cytidylyltransferase
   CTP + proton + 1,2-diisohexadecanoyl-sn-glycerol 3-phosphate (14-methyl-pentadecanoyl, iso-C16) => CDP-1,2-diisohexadecanoylglycerol (14-methyl-pentadecanoyl, iso-C16) + Diphosphate  (cytosol)
   Genes: 557433.3.peg.708

92. isohexadecanoyl-CDPdiacylglycerolsn-glycerol-3-phosphate 3-phosphatidyltransferase
   CDP-1,2-diisohexadecanoylglycerol (14-methyl-pentadecanoyl, iso-C16) + Glycerol 3-phosphate => CMP + proton + Phosphatidylglycerophosphate (14-methylpentadecanoyl, iso-C16)  (cytosol)
   Genes: 557433.3.peg.540

93. isohexadecanoyl-Phosphatidylglycerophosphate phosphohydrolase
   Water + Phosphatidylglycerophosphate (14-methylpentadecanoyl, iso-C16) => Phosphatidylglycerol (14-methylpentadecanoyl, iso-C16) + hydrogenphosphate  (cytosol)
   Genes: 557433.3.peg.177

94. isoheptadecanoyl-glycerol-3-phosphate O-acyltransferase
   Glycerol 3-phosphate + fa11coa, Iso-C17:0 CoA Isoheptadecanoyl-CoA => 1-isoheptadecanoyl-sn-glycerol 3-phosphate (15-methyl-hexadecanoyl, iso-C17) + Coenzyme A  (cytosol)
   Genes: 557433.3.peg.1208 and 557433.3.peg.801

95. isoheptadecanoyl-1-acylglycerol-3-phosphate O-acyltransferase
   1-isoheptadecanoyl-sn-glycerol 3-phosphate (15-methyl-hexadecanoyl, iso-C17) + fa11coa, Iso-C17:0 CoA Isoheptadecanoyl-CoA => Coenzyme A + 1,2-diisoheptadecanoyl-sn-glycerol 3-phosphate (15-methyl-hexadecanoyl, iso-C17)  (cytosol)
   Genes: 557433.3.peg.696

96. isoheptadecanoyl-phosphatidate cytidylyltransferase
   CTP + proton + 1,2-diisoheptadecanoyl-sn-glycerol 3-phosphate (15-methyl-hexadecanoyl, iso-C17) => CDP-1,2-diisoheptadecanoylglycerol (15-methyl-hexadecanoyl, iso-C17) + Diphosphate  (cytosol)
   Genes: 557433.3.peg.708

97. isoheptadecanoyl-CDPdiacylglycerolsn-glycerol-3-phosphate 3-phosphatidyltransferase
   CDP-1,2-diisoheptadecanoylglycerol (15-methyl-hexadecanoyl, iso-C17) + Glycerol 3-phosphate => CMP + proton + Phosphatidylglycerophosphate (15-methyl-hexadecanoyl, iso-C17)  (cytosol)
   Genes: 557433.3.peg.540

98. isoheptadecanoyl-Phosphatidylglycerophosphate phosphohydrolase
   Water + Phosphatidylglycerophosphate (15-methyl-hexadecanoyl, iso-C17) => Phosphatidylglycerol (15-methyl-hexadecanoyl, iso-C17) + hydrogenphosphate  (cytosol)
   Genes: 557433.3.peg.177

99. Glycerol-3-Phosphate Dehydrogenase (NAD), EC 1.1.1.8, 1.1.1.94
   Glycerol 3-phosphate + Nicotinamide adenine dinucleotide <=> Dihydroxyacetone phosphate + proton + Nicotinamide adenine dinucleotide - reduced  (cytosol)
   Genes: 557433.3.peg.378

100. Alkaline Phosphatase, EC 3.1.3, 3.1.3.1, 3.1.3.2
   Dihydroxyacetone phosphate + Water => glycerone + hydrogenphosphate  (cytosol)
   Genes: 557433.3.peg.1826

101. glycerol-3-phosphate dehydrogenase (NADP), EC 1.1.1.94
   Glycerol 3-phosphate + Nicotinamide adenine dinucleotide phosphate <=> Dihydroxyacetone phosphate + proton + Nicotinamide adenine dinucleotide phosphate - reduced  (cytosol)
   Genes: 557433.3.peg.378

102. apolipoprotein N acyl transferase
   Acetyl-CoA + Water + 2,3,4,5-Tetrahydrodipicolinate <=> N Acetyl L 2 amino 6 oxopimelate + Coenzyme A  (cytosol)
   Genes: 557433.3.peg.633

103. diacylglycerol kinase (n-C12:0)
   1,2-Diacyl-sn-glycerol (didodecanoyl, n-C12:0) + ATP => ADP + proton + 1,2-didodecanoyl-sn-glycerol 3-phosphate  (cytosol)
   Genes: 557433.3.peg.757

104. diacylglycerol kinase (n-C14:0)
   1,2-Diacyl-sn-glycerol (ditetradecanoyl, n-C14:0) + ATP => ADP + proton + 1,2-ditetradecanoyl-sn-glycerol 3-phosphate  (cytosol)
   Genes: 557433.3.peg.757

105. diacylglycerol kinase (n-C14:1)
   1,2-Diacyl-sn-glycerol (ditetradec-7-enoyl, n-C14:1) + ATP => ADP + proton + 1,2-ditetradec-7-enoyl-sn-glycerol 3-phosphate  (cytosol)
   Genes: 557433.3.peg.757

106. diacylglycerol kinase (n-C16:0), EC 2.7.1.107
   1,2-Diacyl-sn-glycerol (dihexadecanoyl, n-C16:0) + ATP => ADP + proton + 1,2-dihexadecanoyl-sn-glycerol 3-phosphate  (cytosol)
   Genes: 557433.3.peg.757

107. diacylglycerol kinase (n-C16:1)
   1,2-Diacyl-sn-glycerol (dihexadec-9-enoyl, n-C16:1) + ATP => ADP + proton + 1,2-dihexadec-9-enoyl-sn-glycerol 3-phosphate  (cytosol)
   Genes: 557433.3.peg.757

108. diacylglycerol kinase (n-C18:0)
   1,2-Diacyl-sn-glycerol (dioctadecanoyl, n-C18:0) + ATP => ADP + proton + 1,2-dioctadecanoyl-sn-glycerol 3-phosphate  (cytosol)
   Genes: 557433.3.peg.757

109. diacylglycerol kinase (n-C18:1)
   1,2-Diacyl-sn-glycerol (dioctadec-11-enoyl, n-C18:1) + ATP => ADP + proton + 1,2-dioctadec-11-enoyl-sn-glycerol 3-phosphate  (cytosol)
   Genes: 557433.3.peg.757

110. Glycerophosphodiester Phosphodiesterase (Glycerophosphocholine), EC 3.1.4.2, 3.1.4.46
   sn-Glycero-3-phosphocholine + Water => Choline + Glycerol 3-phosphate + proton  (cytosol)
   Genes: 557433.3.peg.66

111. anteisoheptadecanoyl-Diacylglycerol kinase
   1,2-Dianteisoheptadecanoyl-sn-glycerol + ATP => ADP + proton + 1,2-dianteisoheptadecanoyl-sn-glycerol 3-phosphate (14-methyl-hexadecanoyl, anteiso-C17)  (cytosol)
   Genes: 557433.3.peg.757

112. anteisopentadecanoyl-Diacylglycerol kinase
   1,2-Dianteisopentadecanoyl-sn-glycerol + ATP => ADP + proton + 1,2-dianteisopentadecanoyl-sn-glycerol 3-phosphate (12-methyl-tetradecanoyl, anteiso-C15)  (cytosol)
   Genes: 557433.3.peg.757

113. isoheptadecanoyl-Diacylglycerol kinase
   1,2-Diisoheptadecanoyl-sn-glycerol + ATP => ADP + proton + 1,2-diisoheptadecanoyl-sn-glycerol 3-phosphate (15-methyl-hexadecanoyl, iso-C17)  (cytosol)
   Genes: 557433.3.peg.757

114. isohexadecanoyl-Diacylglycerol kinase
   1,2-Diisohexadecanoyl-sn-glycerol + ATP => ADP + proton + 1,2-diisohexadecanoyl-sn-glycerol 3-phosphate (14-methyl-pentadecanoyl, iso-C16)  (cytosol)
   Genes: 557433.3.peg.757

115. isopentadecanoyl-Diacylglycerol kinase
   1,2-Diisopentadecanoyl-sn-glycerol + ATP => ADP + proton + 1,2-diisopentadecanoyl-sn-glycerol 3-phosphate (13-methyl-tetradecanoyl, iso-C15)  (cytosol)
   Genes: 557433.3.peg.757

116. isotetradecanoyl-Diacylglycerol kinase
   1,2-Diisotetradecanoyl-sn-glycerol + ATP => ADP + proton + 1,2-diisotetradecanoyl-sn-glycerol 3-phosphate (12-methyl-tridecanoyl, iso-C14)  (cytosol)
   Genes: 557433.3.peg.757

117. Lysophospholipase L1 (2-acylglycerophosphoethanolamine, n-C12:0)
   1-Acyl-sn-glycero-3-phosphoethanolamine (n-C12:0) + Water => laurate + sn-Glycero-3-phosphoethanolamine + proton  (cytosol)
   Genes: 557433.3.peg.1738

118. Glycerophosphodiester phosphodiesterase (Glycerophosphoethanolamine), EC 3.1.4.2, 3.1.4.46
   sn-Glycero-3-phosphoethanolamine + Water => Ethanolamine + Glycerol 3-phosphate + proton  (cytosol)
   Genes: 557433.3.peg.66

119. Lysophospholipase L1 (2-acylglycerophosphoethanolamine, n-C14:0)
   1-Acyl-sn-glycero-3-phosphoethanolamine (n-C14:0) + Water => sn-Glycero-3-phosphoethanolamine + proton + tetradecanoate (n-C14:0)  (cytosol)
   Genes: 557433.3.peg.1738

120. Lysophospholipase L1 (2-acylglycerophosphoethanolamine, n-C14:1)
   1-Acyl-sn-glycero-3-phosphoethanolamine (n-C14:1) + Water => sn-Glycero-3-phosphoethanolamine + proton + tetradecenoate (n-C14:1)  (cytosol)
   Genes: 557433.3.peg.1738

121. Lysophospholipase L1 (2-acylglycerophosphoethanolamine, n-C16:0)
   1-Acyl-sn-glycero-3-phosphoethanolamine (n-C16:0) + Water => sn-Glycero-3-phosphoethanolamine + proton + Hexadecanoate (n-C16:0)  (cytosol)
   Genes: 557433.3.peg.1738

122. Lysophospholipase L1 (2-acylglycerophosphoethanolamine, n-C16:1)
   1-Acyl-sn-glycero-3-phosphoethanolamine (n-C16:1) + Water => sn-Glycero-3-phosphoethanolamine + proton + Hexadecenoate (n-C16:1)  (cytosol)
   Genes: 557433.3.peg.1738

123. Lysophospholipase L1 (2-acylglycerophosphoethanolamine, n-C18:0)
   1-Acyl-sn-glycero-3-phosphoethanolamine (n-C18:0) + Water => sn-Glycero-3-phosphoethanolamine + proton + octadecanoate (n-C18:0)  (cytosol)
   Genes: 557433.3.peg.1738

124. Lysophospholipase L1 (2-acylglycerophosphoethanolamine, n-C18:1)
   1-Acyl-sn-glycero-3-phosphoethanolamine (n-C18:1) + Water => sn-Glycero-3-phosphoethanolamine + proton + octadecenoate (n-C18:1)  (cytosol)
   Genes: 557433.3.peg.1738

125. Lysophospholipase L1 (2-acylglycerophosphoglycerol, n-C12:0)
   1-Acyl-sn-glycero-3-phosphoglycerol (n-C12:0) + Water => laurate + Glycerophosphoglycerol + proton  (cytosol)
   Genes: 557433.3.peg.1738

126. Glycerophosphodiester phosphodiesterase (Glycerophosphoglycerol), EC 3.1.4.46
   Glycerophosphoglycerol + Water => Glycerol 3-phosphate + Glycerol + proton  (cytosol)
   Genes: 557433.3.peg.66

127. Lysophospholipase L1 (2-acylglycerophosphoglycerol, n-C14:0)
   1-Acyl-sn-glycero-3-phosphoglycerol (n-C14:0) + Water => Glycerophosphoglycerol + proton + tetradecanoate (n-C14:0)  (cytosol)
   Genes: 557433.3.peg.1738

128. Lysophospholipase L1 (2-acylglycerophosphoglycerol, n-C14:1)
   1-Acyl-sn-glycero-3-phosphoglycerol (n-C14:1) + Water => Glycerophosphoglycerol + proton + tetradecenoate (n-C14:1)  (cytosol)
   Genes: 557433.3.peg.1738

129. Lysophospholipase L1 (2-acylglycerophosphoglycerol, n-C16:0)
   1-Acyl-sn-glycero-3-phosphoglycerol (n-C16:0) + Water => Glycerophosphoglycerol + proton + Hexadecanoate (n-C16:0)  (cytosol)
   Genes: 557433.3.peg.1738

130. Lysophospholipase L1 (2-acylglycerophosphoglycerol, n-C16:1)
   1-Acyl-sn-glycero-3-phosphoglycerol (n-C16:1) + Water => Glycerophosphoglycerol + proton + Hexadecenoate (n-C16:1)  (cytosol)
   Genes: 557433.3.peg.1738

131. Lysophospholipase L1 (2-acylglycerophosphoglycerol, n-C18:0)
   1-Acyl-sn-glycero-3-phosphoglycerol (n-C18:0) + Water => Glycerophosphoglycerol + proton + octadecanoate (n-C18:0)  (cytosol)
   Genes: 557433.3.peg.1738

132. Lysophospholipase L1 (2-acylglycerophosphoglycerol, n-C18:1)
   1-Acyl-sn-glycero-3-phosphoglycerol (n-C18:1) + Water => Glycerophosphoglycerol + proton + octadecenoate (n-C18:1)  (cytosol)
   Genes: 557433.3.peg.1738

133. Lysophospholipase L2 (2-acylglycerophosphotidate, n-C12:0), EC 3.1.1.5
   2-dodecanoyl-sn-glycerol 3-phosphate + Water => laurate + Glycerol 3-phosphate + 2 proton  (cytosol)
   Genes: 557433.3.peg.1738

134. Lysophospholipase L2 (2-acylglycerophosphotidate, n-C14:0), EC 3.1.1.5
   2-tetradecanoyl-sn-glycerol 3-phosphate + Water => Glycerol 3-phosphate + 2 proton + tetradecanoate (n-C14:0)  (cytosol)
   Genes: 557433.3.peg.1738

135. Lysophospholipase L2 (2-acylglycerophosphotidate, n-C14:1), EC 3.1.1.5
   2-tetradec-7-enoyl-sn-glycerol 3-phosphate + Water => Glycerol 3-phosphate + 2 proton + tetradecenoate (n-C14:1)  (cytosol)
   Genes: 557433.3.peg.1738

136. Lysophospholipase L2 (2-acylglycerophosphotidate, n-C16:0), EC 3.1.1.5
   2-hexadecanoyl-sn-glycerol 3-phosphate + Water => Glycerol 3-phosphate + 2 proton + Hexadecanoate (n-C16:0)  (cytosol)
   Genes: 557433.3.peg.1738

137. Lysophospholipase L2 (2-acylglycerophosphotidate, n-C16:1)
   2-hexadec-9-enoyl-sn-glycerol 3-phosphate + Water => Glycerol 3-phosphate + 2 proton + Hexadecenoate (n-C16:1)  (cytosol)
   Genes: 557433.3.peg.1738

138. Lysophospholipase L2 (2-acylglycerophosphotidate, n-C18:0), EC 3.1.1.5
   2-octadecanoyl-sn-glycerol 3-phosphate + Water => Glycerol 3-phosphate + 2 proton + octadecanoate (n-C18:0)  (cytosol)
   Genes: 557433.3.peg.1738

139. Lysophospholipase L2 (2-acylglycerophosphotidate, n-C18:1)
   2-octadec-11-enoyl-sn-glycerol 3-phosphate + Water => Glycerol 3-phosphate + 2 proton + octadecenoate (n-C18:1)  (cytosol)
   Genes: 557433.3.peg.1738

140. Lysophospholipase L2 (2-acylglycerophosphoethanolamine, n-C12:0)
   2-Acyl-sn-glycero-3-phosphoethanolamine (n-C12:0) + Water => laurate + sn-Glycero-3-phosphoethanolamine + proton  (cytosol)
   Genes: 557433.3.peg.1738

141. Lysophospholipase L2 (2-acylglycerophosphoethanolamine, n-C14:0)
   2-Acyl-sn-glycero-3-phosphoethanolamine (n-C14:0) + Water => sn-Glycero-3-phosphoethanolamine + proton + tetradecanoate (n-C14:0)  (cytosol)
   Genes: 557433.3.peg.1738

142. Lysophospholipase L2 (2-acylglycerophosphoethanolamine, n-C14:1)
   2-Acyl-sn-glycero-3-phosphoethanolamine (n-C14:1) + Water => sn-Glycero-3-phosphoethanolamine + proton + tetradecenoate (n-C14:1)  (cytosol)
   Genes: 557433.3.peg.1738

143. Lysophospholipase L2 (2-acylglycerophosphoethanolamine, n-C16:0), EC 3.1.1.5
   2-Acyl-sn-glycero-3-phosphoethanolamine (n-C16:0) + Water => sn-Glycero-3-phosphoethanolamine + proton + Hexadecanoate (n-C16:0)  (cytosol)
   Genes: 557433.3.peg.1738

144. Lysophospholipase L2 (2-acylglycerophosphoethanolamine, n-C16:1)
   2-Acyl-sn-glycero-3-phosphoethanolamine (n-C16:1) + Water => sn-Glycero-3-phosphoethanolamine + proton + Hexadecenoate (n-C16:1)  (cytosol)
   Genes: 557433.3.peg.1738

145. Lysophospholipase L2 (2-acylglycerophosphoethanolamine, n-C18:0), EC 3.1.1.5
   2-Acyl-sn-glycero-3-phosphoethanolamine (n-C18:0) + Water => sn-Glycero-3-phosphoethanolamine + proton + octadecanoate (n-C18:0)  (cytosol)
   Genes: 557433.3.peg.1738

146. Lysophospholipase L2 (2-acylglycerophosphoethanolamine, n-C18:1)
   2-Acyl-sn-glycero-3-phosphoethanolamine (n-C18:1) + Water => sn-Glycero-3-phosphoethanolamine + proton + octadecenoate (n-C18:1)  (cytosol)
   Genes: 557433.3.peg.1738

147. Lysophospholipase L2 (2-acylglycerophosphoglycerol, n-C12:0)
   2-Acyl-sn-glycero-3-phosphoglycerol (n-C12:0) + Water => laurate + Glycerophosphoglycerol + proton  (cytosol)
   Genes: 557433.3.peg.1738

148. Lysophospholipase L2 (2-acylglycerophosphoglycerol, n-C14:0)
   2-Acyl-sn-glycero-3-phosphoglycerol (n-C14:0) + Water => Glycerophosphoglycerol + proton + tetradecanoate (n-C14:0)  (cytosol)
   Genes: 557433.3.peg.1738

149. Lysophospholipase L2 (2-acylglycerophosphoglycerol, n-C14:1)
   2-Acyl-sn-glycero-3-phosphoglycerol (n-C14:1) + Water => Glycerophosphoglycerol + proton + tetradecenoate (n-C14:1)  (cytosol)
   Genes: 557433.3.peg.1738

150. Lysophospholipase L2 (2-acylglycerophosphoglycerol, n-C16:0)
   2-Acyl-sn-glycero-3-phosphoglycerol (n-C16:0) + Water => Glycerophosphoglycerol + proton + Hexadecanoate (n-C16:0)  (cytosol)
   Genes: 557433.3.peg.1738

151. Lysophospholipase L2 (2-acylglycerophosphoglycerol, n-C16:1)
   2-Acyl-sn-glycero-3-phosphoglycerol (n-C16:1) + Water => Glycerophosphoglycerol + proton + Hexadecenoate (n-C16:1)  (cytosol)
   Genes: 557433.3.peg.1738

152. Lysophospholipase L2 (2-acylglycerophosphoglycerol, n-C18:0)
   2-Acyl-sn-glycero-3-phosphoglycerol (n-C18:0) + Water => Glycerophosphoglycerol + proton + octadecanoate (n-C18:0)  (cytosol)
   Genes: 557433.3.peg.1738

153. Lysophospholipase L2 (2-acylglycerophosphoglycerol, n-C18:1)
   2-Acyl-sn-glycero-3-phosphoglycerol (n-C18:1) + Water => Glycerophosphoglycerol + proton + octadecenoate (n-C18:1)  (cytosol)
   Genes: 557433.3.peg.1738

Subsystem: Glycerophospholipid metabolism